Inositol phosphate metabolism in Salmonella enterica subsp enterica serovar Newport str CVM 35199
Subsystem of AGORA2 Salmonella enterica subsp enterica serovar Newport str CVM 35199, a genome-scale metabolic model of Salmonella enterica subsp enterica serovar Newport str CVM 35199, version 2.01. It holds 12 reactions and 14 genes.

reaction | equation | compartment | EC | gene rule | PMID
D-2,3-Dikety 4-deoxy-epi-inisitol dehydratase | D-2,3-Diketo 4-deoxy-epi-inositol + H2O => 5-Deoxy glucuronic acid + H+ | cytosol | 3.7.1.22 | SEEN199_RS27460 | -
1-Phosphatidyl-1D-Myo-Inositol-3, 4-Bisphosphate 4-Phosphohydrolase | H2O + 1-phosphatidyl-1D-myo-inositol 3,4-bisphosphate(5-) => 1-phosphatidyl-1D-myo-inositol 3-phosphate(3-) + phosphate | cytosol | 3.1.3.66 | SEEN199_RS40145 | -
Phosphatidylinositol-3, 4, 5-Trisphosphate 3-Phosphatase | H2O + 1-phosphatidyl-1D-myo-inositol 3,4-bisphosphate(5-) => 1-phosphatidyl-1D-myo-inositol 4-phosphate(3-) + phosphate | cytosol | 3.1.3.67 | WP_000106856.1 | -
ATP:1-phosphatidyl-1D-myo-inositol-4-phosphate 5-phosphotransferase | ATP + 1-phosphatidyl-1D-myo-inositol 4-phosphate(3-) <=> ADP + H+ + phosphatidylinositol 4,5-bisphosphate | cytosol | - | WP_000818621.1 or WP_000983570.1 | -
Phosphatidylinositol-3,4,5-trisphosphate 3-phosphohydrolase | H2O + 1-phosphatidyl-1D-myo-inositol 3,4,5-trisphosphate(7-) <=> phosphatidylinositol 4,5-bisphosphate + phosphate | cytosol | - | WP_000948786.1 | -
Inositol-1, 3-Bisphosphate 3-Phosphatase | H2O + 1D-myo-Inositol 1,3-bisphosphate => 1D-myo-inositol 1-phosphate(2-) + phosphate | cytosol | 3.1.3.64 | WP_000106856.1 | -
Myo-Inositol 1-Phosphatase | H2O + 1D-myo-inositol 1-phosphate(2-) => myo-inositol + phosphate | cytosol | 3.1.3.25 | SEEN199_RS37185 | -
Inositol-1, 4, 5-Trisphosphate 3-Kinase | ATP + 1D-myo-inositol 1,4,5-trisphosphate(6-) => ADP + H+ + 1D-myo-inositol 1,3,4,5-tetrakisphosphate(8-) | cytosol | - | SEEN199_RS43205 or WP_000561680.1 | -
Inositol-3, 4-Bisphosphate 4-Phosphatase | H2O + 1D-myo-Inositol 3,4-bisphosphate => 1D-myo-inositol 3-phosphate(2-) + phosphate | cytosol | 3.1.3.66 | SEEN199_RS40145 | -
Myo-Inositol 3-Phosphatase | H2O + 1D-myo-inositol 3-phosphate(2-) => myo-inositol + phosphate | cytosol | 3.1.3.25 | SEEN199_RS37185 | -
Myo-Inositol 4-Phosphatase | H2O + 1D-myo-inositol 4-phosphate(2-) => myo-inositol + phosphate | cytosol | 3.1.3.25 | SEEN199_RS37185 | -
myo-Inositol-hexakisphosphate 6-phosphohydrolase | H2O + myo-inositol hexakisphosphate(12-) <=> myo-inositol 1,3,4,5,6-pentakisphosphate(10-) + phosphate | cytosol | - | SEEN199_RS28330 or SEEN199_RS47285 or WP_001132983.1 or SEEN199_RS39340 or WP_000022915.1 | -

Genes: SEEN199_RS27460, SEEN199_RS40145, WP_000106856.1, SEEN199_RS43205, WP_000561680.1, SEEN199_RS37185, SEEN199_RS28330, SEEN199_RS47285, WP_001132983.1, SEEN199_RS39340, WP_000022915.1, WP_000948786.1, WP_000818621.1, WP_000983570.1